199.901 (emmamglass/PATHGENN): Exchange and demand reactions
Organism: Campylobacter concisus
47 reactions.

Boundary reactions, extracellular, both ways: Pyridoxol; H2O; L-Glutamate; Na+; L-Leucine; Mg; Ca2+; L-Cysteine; Nicotinamide; BIOT; L-Isoleucine; Mn2+; Folate; L-Threonine; L-Arginine; Co2+; L-Tyrosine; L-Tryptophan; Fe2+; Cl-; Phosphate; PAN; L-Methionine; K+; Riboflavin; L-Proline; L-Valine; L-Lysine; L-Alanine; L-Asparagine; L-Aspartate; L-Glutamine; Glycine; L-Histidine; L-Phenylalanine; L-Serine; D-Glucose; HYXN; Cytosine.
Boundary reactions, cytosol, both ways: Sulfate; Tetrathionate; Orotate; Sulfite; Oxalosuccinate; PAN; Iminoaspartate.
Boundary reactions, cytosol, leaves the system: Biomass.